AGORA2 Pseudomonas stutzeri KOS6: Starch and sucrose metabolism
Organism: Pseudomonas stutzeri KOS6
15 reactions and 12 genes.
Reactions are grouped by the subsystem they have in other AGORA2 strains.

1. Alpha-Amylase, Extracellular (Strch1 -> Strch2), periplasmatic
   8 H2O + starch, structure 1 (1,6-{7[1,4-Glc], 4[1,4-Glc]}) → 8 D-glucose + starch, structure 2 (1,6-{2[1,4-Glc], [1,4-Glc]})  (periplasm)

2. Oligo-1, 6-Glucosidase (Strch2 ->Strch3), Extracellular, periplasmatic
   H2O + starch, structure 2 (1,6-{2[1,4-Glc], [1,4-Glc]}) → D-glucose + Maltose  (periplasm)

3. 1,4-beta-D-Glucan glucohydrolase, reversible, EC 3.2.1.21
   cellobiose + H2O ⇌ 2 beta D-glucose  (cytoplasm)
   Genes: B597_RS25960

4. glycogen synthase (ADPGlc), EC 2.4.1.21
   ADP alpha-D-glucoside(2-) → ADP + Glycogen + H+  (cytoplasm)
   Genes: B597_RS37560

5. glycogen phosphorylase
   Glycogen + phosphate → D-Glucose 1-phosphate  (cytoplasm)
   Genes: B597_RS39200 or B597_RS34880

6. maltose-6-phosphate hydrolase, EC 3.2.1.122
   H2O + Maltose 6-phosphate → D-Glucose 6-phosphate + D-glucose  (cytoplasm)

7. alpha,alpha-trehalose-phosphate synthase (UDP-forming), EC 2.4.1.15
   D-Glucose 6-phosphate + UDPglucose → H+ + alpha,alpha-Trehalose 6-phosphate + UDP  (cytoplasm)
   Genes: B597_RS40360 or B597_RS28505

8. trehalose-phosphatase, EC 3.1.3.12
   H2O + alpha,alpha-Trehalose 6-phosphate → phosphate + Trehalose  (cytoplasm)
   Genes: B597_RS28510

9. maltose trehalose isomerase, EC 5.4.99.16
   Trehalose ⇌ Maltose  (cytoplasm)
   Genes: B597_RS37475 or B597_RS32970

10. Amylomaltase (maltotriose), EC 2.4.1.25
   Maltose + maltotriose → D-glucose + Maltotetraose  (cytoplasm)
   Genes: B597_RS37550

11. Amylomaltase (maltotetraose), EC 2.4.1.25
   Maltose + Maltotetraose → D-glucose + maltopentaose  (cytoplasm)
   Genes: B597_RS37550

12. Amylomaltase (maltopentaose), EC 2.4.1.25
   Maltose + maltopentaose → D-glucose + Maltohexaose  (cytoplasm)
   Genes: B597_RS37550

13. Amylomaltase (maltohexaose), EC 2.4.1.25
   Maltose + Maltohexaose → D-glucose + maltoheptaose  (cytoplasm)
   Genes: B597_RS37550

14. Alpha-Glucosidase, EC 3.2.1.20
   H2O + Maltose → 2 D-glucose  (cytoplasm)
   Genes: B597_RS35665

15. Alpha, Alpha-Trehalase, EC 3.2.1.28
   H2O + Trehalose → 2 D-glucose  (cytoplasm)
   Genes: B597_RS31180

Genes: B597_RS37550, B597_RS25960, B597_RS39200, B597_RS34880, B597_RS37560, B597_RS35665, B597_RS37475, B597_RS32970, B597_RS28510, B597_RS40360, B597_RS28505, B597_RS31180